Alanine and aspartate metabolism in Abiotrophia defectiva ATCC 49176
Subsystem of Abiotrophia defectiva ATCC 49176 (MrKort/sbml-glpk_converter), a genome-scale metabolic model of Abiotrophia defectiva ATCC 49176. It holds 7 reactions and 13 genes.

reaction | equation | compartment | EC | gene rule | PMID
alanine racemase | L-alanine <-> D-alanine | cytosol | 5.1.1.1 | 592010.4.peg.2794 | -
D-alanine--D-alanine ligase (EC 6.3.2.4) | ATP + 2 D-alanine -> H+ + phosphate + ADP + D-Alanyl-D-alanine | cytosol | 6.3.2.4 | 592010.4.peg.2163 or 592010.4.peg.1825 or 592010.4.peg.2162 or 592010.4.peg.2161 | -
asparagine synthase (glutamine-hydrolysing) | H2O + ATP + L-aspartate(1-) + L-glutamine -> H+ + L-glutamate(1-) + AMP + Diphosphate + L-asparagine | cytosol | 6.3.5.4 | 592010.4.peg.2638 | -
L-Asparagine amidohydrolase Alanine and aspartate metabolism / Cyanoamino acid metabolism / Nitrogen metabolism EC:3.5.1.1 EC:3.5.1.38 | H2O + L-asparagine -> L-aspartate(1-) + Ammonium | cytosol | 3.5.1.38 | 592010.4.peg.1765 | -
asparagine synthetase | ATP + L-aspartate(1-) + Ammonium -> H+ + AMP + Diphosphate + L-asparagine | cytosol | 6.3.1.1 | 592010.4.peg.827 | -
L-aspartase | L-aspartate(1-) -> Fumarate + Ammonium | cytosol | 4.3.1.1 | 592010.4.peg.2545 or 592010.4.peg.561 | -
aspartate transaminase | 2-Oxoglutarate + L-aspartate(1-) <-> L-glutamate(1-) + Oxaloacetate | cytosol | 2.6.1.1 | 592010.4.peg.1099 or 592010.4.peg.1229 or 592010.4.peg.1891 | -